# Cardiolipin Biosynthesis CL(14:0/21:0/21:0/a-21:0) (SMP0202436, PW204129)

Organism: Homo sapiens
Category: Metabolite Pathway / Metabolic

## Description
Cardiolipin (CL) is an important component of the inner mitochondrial membrane where it constitutes about 20% of the total lipid composition. It is essential for the optimal function of numerous enzymes that are involved in mitochondrial energy metabolism (Wikipedia). Cardiolipin biosynthesis occurs mainly in the mitochondria, but there also exists an alternative synthesis route for CDP-diacylglycerol that takes place in the endoplasmic reticulum. This second route may supplement this pathway. All membrane-localized enzymes are coloured dark green in the image. First, dihydroxyacetone phosphate (or glycerone phosphate) from glycolysis is used by the cytosolic enzyme glycerol-3-phosphate dehydrogenase [NAD(+)] to synthesize sn-glycerol 3-phosphate. Second, the mitochondrial outer membrane enzyme glycerol-3-phosphate acyltransferase esterifies an acyl-group to the sn-1 position of sn-glycerol 3-phosphate to form 1-acyl-sn-glycerol 3-phosphate (lysophosphatidic acid or LPA). Third, the enzyme 1-acyl-sn-glycerol-3-phosphate acyltransferase converts LPA into phosphatidic acid (PA or 1,2-diacyl-sn-glycerol 3-phosphate) by esterifying an acyl-group to the sn-2 position of the glycerol backbone. PA is then transferred to the inner mitochondrial membrane to continue cardiolipin synthesis. Fourth, magnesium-dependent phosphatidate cytidylyltransferase catalyzes the conversion of PA into CDP-diacylglycerol. Fifth, CDP-diacylglycerol--glycerol-3-phosphate 3-phosphatidyltransferase synthesizes phosphatidylglycerophosphate (PGP). Sixth, phosphatidylglycerophosphatase and protein-tyrosine phosphatase dephosphorylates PGP to form phosphatidylglycerol (PG). Last, cardiolipin synthase catalyzes the synthesis of cardiolipin by transferring a phosphatidyl group from a second CDP-diacylglycerol to PG. It requires a divalent metal cation cofactor.

## References
PMID 16678169, PMID 21173190, PMID 22409430, PMID 16460752, PMID 24549054, PMID 7772607, PMID 14702039, PMID 17974005